One subsystem of Path2Models BMID000000141405, a genome-scale metabolic model of Acinetobacter baumannii (strain AYE): 26 reactions and 71 genes.
The model assigns no subsystems; reactions are grouped by the KEGG pathway of their KEGG reaction, so a group may be only a fragment of its pathway. Arrows are two-way because the pipeline did not curate directions.

reaction | equation | compartment | EC | gene rule | PMID
Succinate:CoA ligase (ADP-forming) | ADP + phosphate + succinyl-CoA(5-) <-> CoA + succinate(2-) + ATP | intracellular | 6.2.1.4, 6.2.1.5 | ABAYE0783 or ABAYE0784 | -
Succinate:(acceptor) oxidoreductase | H(+) + succinate(2-) + FAD <-> H(+) + FADH2 + fumarate(2-) | intracellular | 1.3.5.1, 1.3.99.1 | ABAYE0774 or ABAYE0775 or ABAYE0776 or ABAYE0777 | -
(S)-malate hydro-lyase (fumarate-forming) | H2O + fumarate(2-) <-> (S)-malate | intracellular | 4.2.1.2 | ABAYE1563 or ABAYE3284 or MetaCyc_GJXF_1519_MONOMER or MetaCyc_GJXF_3169_MONOMER | -
(S)-malate:NAD+ oxidoreductase | H(+) + NADH(2-) + oxaloacetate <-> NAD(+) + (S)-malate | intracellular | 1.1.1.299, 1.1.1.37, 1.1.1.38 | ABAYE0465 or MetaCyc_GJXF_464_MONOMER | -
succinyl-CoA:malate CoA-transferase | succinyl-CoA(5-) + (S)-malate <-> (S)-malyl-CoA + succinate(2-) | intracellular | 2.8.3.- | ABAYE0783 or ABAYE0784 | -
(S)-3-Hydroxybutanoyl-CoA:NAD+ oxidoreductase | H(+) + NADH(2-) + acetoacetyl-CoA(4-) <-> (S)-3-hydroxybutanoyl-CoA(4-) + NAD(+) | intracellular | 1.1.1.157, 1.1.1.211, 1.1.1.35 | ABAYE0628 or ABAYE3470 or ABAYE2306 or ABAYE2368 | -
(S)-3-Hydroxybutanoyl-CoA hydro-lyase | H2O + crotonoyl-CoA(4-) <-> (S)-3-hydroxybutanoyl-CoA(4-) | intracellular | 4.2.1.-, 4.2.1.116, 4.2.1.17, 4.2.1.55 | ABAYE0628 or ABAYE2370 or ABAYE3470 or ABAYE3764 | -
5-methyltetrahydrofolate:NAD+ oxidoreductase | H(+) + NADH(2-) + (6R)-5,10-methylenetetrahydrofolate <-> 5-methyltetrahydrofolate(2-) + NAD(+) | intracellular | 1.5.1.20 | ABAYE1141 or ABAYE1792 or MetaCyc_GJXF_1121_MONOMER or MetaCyc_GJXF_1739_MONOMER | -
isocitrate hydro-lyase (cis-aconitate-forming) | H2O + cis-aconitate(3-) <-> isocitrate(3-) | intracellular | 4.2.1.3 | ABAYE1432 or ABAYE3228 or ABAYE3791 | -
Isocitrate:NADP+ oxidoreductase (decarboxylating) | CO(2) + 2-oxoglutarate + NADPH <-> NADP(+) + isocitrate(3-) | intracellular | 1.1.1.42 | ABAYE0980 or ABAYE0982 | -
3-oxopropanoate:NADP+ oxidoreductase (CoA-malonylating) | H(+) + malonyl-CoA(5-) + NADPH <-> CoA + 3-oxopropanoate + NADP(+) | intracellular | 1.2.1.-, 1.2.1.18, 1.2.1.75 | ABAYE1296 or ABAYE3768 | -
5,10-methylenetetrahydrofolate:NADP+ oxidoreductase | (6R)-5,10-methylenetetrahydrofolate + NADP(+) <-> (6R)-5,10-methenyltetrahydrofolate + NADPH | intracellular | 1.5.1.5 | ABAYE0812 or MetaCyc_GJXF_813_MONOMER | -
5,10-Methenyltetrahydrofolate 5-hydrolase (decyclizing) | H2O + (6R)-5,10-methenyltetrahydrofolate <-> H(+) + 10-formyltetrahydrofolate(2-) | intracellular | 3.5.4.9, 6.3.4.3 | ABAYE0812 or MetaCyc_GJXF_813_MONOMER | -
Formate:tetrahydrofolate ligase (ADP-forming) | ATP + formate + (6S)-5,6,7,8-tetrahydrofolate <-> 10-formyltetrahydrofolate(2-) + ADP + phosphate | intracellular | 3.5.4.9, 6.3.4.3 | ABAYE0888 or ABAYE1367 or ABAYE2179 or MetaCyc_GJXF_813_MONOMER | -
citrate hydro-lyase (cis-aconitate-forming) | H2O + cis-aconitate(3-) <-> citrate | intracellular | 4.2.1.3, 4.2.1.4 | ABAYE1432 or ABAYE3228 or ABAYE3791 or MetaCyc_GJXF_1399_MONOMER or MetaCyc_GJXF_3118_MONOMER | -
acetyl-CoA:oxaloacetate C-acetyltransferase [(pro-S)-carboxymethyl-forming, ADP-phosphorylating] | CoA + citrate + ATP <-> acetyl-CoA(4-) + oxaloacetate + ADP + phosphate | intracellular | 2.3.3.8, 4.1.3.6 | ABAYE0773 | -
Acetate:CoA ligase (AMP-forming) | diphosphate(3-) + AMP + acetyl-CoA(4-) <-> CoA + acetate + ATP | intracellular | 6.2.1.1 | ABAYE0179 or ABAYE1413 or ABAYE3766 or MetaCyc_GJXF_176_MONOMER or MetaCyc_GJXF_1381_MONOMER or MetaCyc_GJXF_3630_MONOMER | -
ATP:acetate phosphotransferase | acetyl phosphate(2-) + ADP <-> acetate + ATP | intracellular | 2.7.2.1, 2.7.2.15 | ABAYE3282 or MetaCyc_GJXF_3167_MONOMER | -
Acetyl-CoA:acetyl-CoA C-acetyltransferase | CoA + acetoacetyl-CoA(4-) <-> 2 acetyl-CoA(4-) | intracellular | 2.3.1.16, 2.3.1.9 | ABAYE0629 or ABAYE0638 or ABAYE1513 or ABAYE1916 or ABAYE2307 | -
acetyl-CoA:phosphate acetyltransferase | CoA + acetyl phosphate(2-) <-> acetyl-CoA(4-) + phosphate | intracellular | 2.3.1.8 | ABAYE3283 or MetaCyc_GJXF_3168_MONOMER | -
Acetyl-CoA:carbon-dioxide ligase (ADP-forming) | H(+) + malonyl-CoA(5-) + ADP + phosphate <-> acetyl-CoA(4-) + ATP + bicarbonate | intracellular | 6.4.1.2 | ABAYE0614 or ABAYE1537 or ABAYE1538 or ABAYE3153 or ABAYE2438 | -
pyruvate:ferredoxin 2-oxidoreductase (CoA-acetylating) | H(+) + CO(2) + reduced ferredoxin + acetyl-CoA(4-) <-> CoA + oxidized ferredoxin + pyruvate | intracellular | 1.2.7.-, 1.2.7.1 | ABAYE0157 or ABAYE0158 or ABAYE0505 or ABAYE0782 or ABAYE1945 or ABAYE1946 or ABAYE1947 or ABAYE1948 | -
2-oxoglutarate:ferredoxin oxidoreductase (decarboxylating) | 2 H(+) + CO(2) + 2 reduced ferredoxin + succinyl-CoA(5-) <-> CoA + 2 oxidized ferredoxin + 2-oxoglutarate | intracellular | 1.2.7.3 | ABAYE0505 or ABAYE0780 or ABAYE0781 or ABAYE0782 or ABAYE1945 | -
ATP:pyruvate,water phosphotransferase | H2O + pyruvate + ATP <-> 2 H(+) + AMP + phosphoenolpyruvate + phosphate | intracellular | 2.7.9.2 | ABAYE1391 or MetaCyc_GJXF_1362_MONOMER | -
phosphate:oxaloacetate carboxy-lyase (adding phosphate;phosphoenolpyruvate-forming) | H(+) + oxaloacetate + phosphate <-> CO(2) + H2O + phosphoenolpyruvate | intracellular | 4.1.1.31 | ABAYE0028 or ABAYE0818 | -
3-Hydroxypropionyl-CoA hydro-lyase | H2O + acryloyl-CoA(4-) <-> 3-hydroxypropanoyl-CoA(4-) | intracellular | 4.2.1.116, 4.2.1.17 | ABAYE0628 or ABAYE2370 or ABAYE3470 or ABAYE3764 | -

Genes: ABAYE0179, ABAYE1413, ABAYE3766, MetaCyc_GJXF_176_MONOMER, MetaCyc_GJXF_1381_MONOMER, MetaCyc_GJXF_3630_MONOMER, ABAYE0783, ABAYE0784, ABAYE1563, ABAYE3284, MetaCyc_GJXF_1519_MONOMER, MetaCyc_GJXF_3169_MONOMER, ABAYE1432, ABAYE3228, ABAYE3791, MetaCyc_GJXF_1399_MONOMER, MetaCyc_GJXF_3118_MONOMER, ABAYE0465, MetaCyc_GJXF_464_MONOMER, ABAYE0628, ABAYE3470, ABAYE2306, ABAYE2368, ABAYE2370, ABAYE3764, ABAYE0629, ABAYE0638, ABAYE1513, ABAYE1916, ABAYE2307, ABAYE3283, MetaCyc_GJXF_3168_MONOMER, ABAYE3282, MetaCyc_GJXF_3167_MONOMER, ABAYE0980, ABAYE0982, ABAYE0028, ABAYE0818, ABAYE1391, MetaCyc_GJXF_1362_MONOMER, ABAYE0614, ABAYE1537, ABAYE1538, ABAYE3153, ABAYE2438, ABAYE1296, ABAYE3768, ABAYE0774, ABAYE0775, ABAYE0776, ABAYE0777, ABAYE1141, ABAYE1792, MetaCyc_GJXF_1121_MONOMER, MetaCyc_GJXF_1739_MONOMER, ABAYE0812, MetaCyc_GJXF_813_MONOMER, ABAYE0888, ABAYE1367, ABAYE2179, ABAYE0157, ABAYE0158, ABAYE0505, ABAYE0782, ABAYE1945, ABAYE1946, ABAYE1947, ABAYE1948, ABAYE0773, ABAYE0780, ABAYE0781

Subsystem: Carbon fixation pathways in prokaryotes